Fatty Acid Biosynthesis (SMP0451582)

Organism: Roseomonas mucosa ATCC BAA-692
Category: Metabolite Pathway / Metabolic
Propagated by homology from SMP0000919

Summary:
The fatty acid biosynthesis starts from acetyl-CoA reacting either with a holo-[acp] through a 3-oxoacyl-[acp] synthase 3 resulting in an acetyl-[acp] or react with hydrogen carbonate through an ATP driven acetyl-CoA carboxylase resulting in a malonyl-CoA. Malonyl-CoA reacts with a holo-acp] through a malonyl-CoA-ACP transacylase resulting in a malonyl-[acp]. This compound can react with a KASI protein resulting in an acetyl-[acp]. A malonyl-[acp] can also react with an acetyl-[acp] through KASI and KASII or with acetyl-CoA through a beta-ketoacyl-ACP synthase to produce an acetoacetyl-[acp]. An acetoacetyl-[acp] is also known as a 3-oxoacyl-[acp]. A 3-oxoacyl-[acp] is reduced through a NDPH mediated 3-oxoacyl-[acp] reductase resulting in a (3R)-3-hydroxyacyl-[acp] (R3 hydroxydecanoyl-[acp]) which can either join the fatty acid metabolism, be dehydrated by an 3R-hydroxymyristoyl-[acp] dehydratase to produce a trans-2-enoyl-[acp] or be dehydrated by a hydroxydecanoyl-[acp] to produce a trans-delta2 decenoyl-[acp]. Trans-2-enoyl-[acp] is reduced by a NADH driven enoyl-[acp] reductase resulting in a 2,3,4-saturated fatty acyl-[acp]. This product then reacts with malonyl-[acp] through KASI and KASII resulting in a holo-acyl carrier protein and a 3- oxoacyl-[acp]. Trans-delta2 decenoyl-[acp] reacts with a 3-hydroxydecanoyl-[acp] dehydrase producing a cis-delta 3-decenoyl-ACP. This product then reacts with KASI to produce a 3-oxo-cis-delta5-dodecenoyl-[acp], which in turn is reduced by a NADPH driven 3-oxoacyl-[acp] resulting in a 3R-hydroxy cis delta5-dodecenoyl-acp. This product is dehydrated by a (3R)-hydroxymyristoyl-[acp] dehydratase resulting in a trans-delta 3- cis-delta 5-dodecenoyl-[acp] which in turn is reduced by a NADH driven enoyl-[acp] reductase resulting in a cis-delta5-dodecenoyl-acp which becomes a metabolite of fatty acid metabolism